D-Alanine metabolism in an organism or community that the file does not name
Subsystem of allOutput (diCenzo-GC/S_meliloti_pSymA_swapping), a genome-scale metabolic model of an organism or community that the file does not name. It holds 3 reactions and 5 genes.
The model file names no subsystems; reactions are grouped by the subsystem or pathway that their identifiers have in BiGG, VMH, KEGG or MetaCyc, so a group may be only a fragment of its pathway.

1. L-Alanine racemase (rxn00283_c0), EC 5.1.1.1
   L-Alanine <-> D-Alanine  (cytosol)
   Genes: smc00557 or (smc00557)

2. D-Alanine:2-oxoglutarate aminotransferase (rxn00849_c0), EC 2.6.1.21
   2-Oxoglutarate + D-Alanine <-> Pyruvate + D-Glutamate  (cytosol)
   Genes: (Annotated_BL225C.CDS.10981 or smc01047) or ((smc01047))

3. D-AlanineD-Alanine ligase (ADP-forming) (rxn00851_c0), EC 6.3.2.4
   ATP + 2 D-Alanine -> H+ + Phosphate + ADP + Ala-Ala  (cytosol)
   Genes: smc01871 or (smc01871 or (Annotated_BL225C.CDS.11197))